A KEGG organism pathway
Organism: Acidovorax carolinensis P3 (Prokaryotes > Bacteria > Betaproteobacteria > Acidovorax)
Derived from the reference map by orthology, which does not show that the pathway is active here.

Reactions
L-Tyrosine <=> 3-(4-Hydroxyphenyl)pyruvate. L-Tyrosine + 2-Oxoglutarate <=> 3-(4-Hydroxyphenyl)pyruvate + L-Glutamate (R00734, EC 2.6.1.57, 2.6.1.9). Catalysed by histidinol-phosphate aminotransferase: CBP35_03260, CBP35_10610; aromatic-amino-acid transaminase: CBP35_08790.
Prephenate => 3-(4-Hydroxyphenyl)pyruvate. Prephenate + NAD+ <=> 3-(4-Hydroxyphenyl)pyruvate + CO2 + NADH + H+ (R01728, EC 1.3.1.12). Catalysed by prephenate dehydrogenase: CBP35_10200.

The pathway described above: Novobiocin biosynthesis - Acidovorax carolinensis P3
KEGG pathway acis00401
Class: Metabolism > Biosynthesis of other secondary metabolites
